D-Alanine metabolism in Lactobacillus johnsonii (strain CNCM I-12250 / La1 / NCC 533)
Subsystem of Path2Models BMID000000140939, a genome-scale metabolic model of Lactobacillus johnsonii (strain CNCM I-12250 / La1 / NCC 533). It holds 3 reactions and 8 genes.
The model assigns no subsystems; reactions are grouped by the KEGG pathway of their KEGG reaction, so a group may be only a fragment of its pathway. Arrows are two-way because the pipeline did not curate directions.

1. D-alanine:D-alanine ligase (ADP-forming) (MNXR614_i), EC 6.3.2.4
   H(+) + D-alanyl-D-alanine + ADP + phosphate ⇌ 2 D-alanine zwitterion + ATP  (intracellular)
   Genes: LJ0108 or MetaCyc_GJN3_114_MONOMER
   KEGG R01150

2. alanine racemase (MNXR626_i), EC 5.1.1.1
   D-alanine zwitterion ⇌ L-alanine zwitterion  (intracellular)
   Genes: LJ0272 or MetaCyc_GJN3_281_MONOMER
   KEGG R00401

3. D-Alanine:poly(ribitol phosphate) ligase (AMP-forming) (MNXR6700_i), EC 6.1.1.13
   H(+) + diphosphate(3-) + AMP + O-D-alanyl-poly(ribitol phosphate) ⇌ D-alanine zwitterion + poly(ribitol phosphate) + ATP  (intracellular)
   Genes: LJ1782 or LJ1784 or MetaCyc_GJN3_1844_MONOMER or MetaCyc_GJN3_1846_MONOMER
   KEGG R02718